output_orthofinder_from_LF82 (PaulineGHG/aucomana): genome-scale metabolic model of an organism or community that the file does not name (continued)
- heme b biosynthesis I (aerobic): 2, 2
- heme b biosynthesis V (aerobic): 2, 2
- hydrogen to fumarate electron transfer: 2, 9
- glycerol-3-phosphate to fumarate electron transfer: 2, 8
- canavanine biosynthesis: 2, 2
- pyruvate to cytochrome bd oxidase electron transfer: 2, 6
- pyruvate to cytochrome bo oxidase electron transfer: 2, 3
- two-component alkanesulfonate monooxygenase: 2, 3
- thiamine diphosphate biosynthesis II (Bacillus): 2, 2
- thiamine diphosphate biosynthesis I (E. coli): 2, 2
- chitin degradation II (Vibrio): 2, 1
- lipoate biosynthesis and incorporation III (Bacillus): 2, 2
- lipoate salvage II: 2, 1
- diacylglycerol and triacylglycerol biosynthesis: 2, 2
- [2Fe-2S] iron-sulfur cluster biosynthesis: 2, 1
- luteolin triglucuronide degradation: 2, 1
- nitrate reduction IX (dissimilatory): 2, 7
- benzimidazolyl adenosylcobamide biosynthesis from adenosylcobinamide-GDP: 2, 2
- 5-methylbenzimidazolyl adenosylcobamide biosynthesis from adenosylcobinamide-GDP: 2, 2
- adeninyl adenosylcobamide biosynthesis from adenosylcobinamide-GDP: 2, 2
- 2-methyladeninyl adenosylcobamide biosynthesis from adenosylcobinamide-GDP: 2, 2
- adenosylcobinamide-GDP salvage from cobinamide I: 2, 2
- adenosylcobinamideGDP salvage from cobinamide II: 2, 2
- ophthalmate biosynthesis: 2, 2
- bryostatin biosynthesis: 2, 1
- pederin biosynthesis: 2, 1
- anandamide biosynthesis I: 2, 3
- bis(guanylyl molybdopterin) cofactor sulfurylation: 2, 1
- pyruvate fermentation to acetate VIII: 2, 2
- long chain fatty acid ester synthesis (engineered): 2, 2
- sucrose degradation V (sucrose alpha-glucosidase): 2, 2
- lipoate salvage I: 2, 1
- cob(II)yrinate a,c-diamide biosynthesis II (late cobalt incorporation): 2, 2
- di-trans,poly-cis-undecaprenyl phosphate biosynthesis: 2, 3
- octanoyl-[acyl-carrier protein] biosynthesis (mitochondria, yeast): 2, 1
- spermine and spermidine degradation I: 2, 1
- queuosine biosynthesis III (queuosine salvage): 2, 2
- lipoate biosynthesis and incorporation II: 2, 2
- glycerol-3-phosphate to cytochrome bo oxidase electron transfer: 2, 3
- succinate to cytochrome bd oxidase electron transfer: 2, 9
- succinate to cytochrome bo oxidase electron transfer: 2, 6
- lipoate biosynthesis and incorporation I: 2, 2
- spermidine biosynthesis I: 2, 2
- L-cysteine biosynthesis VII (from S-sulfo-L-cysteine): 2, 2
- assimilatory sulfate reduction III: 2, 4
- lactose and galactose degradation I: 2, 4
- thiamine salvage I: 2, 2
- trehalose biosynthesis I: 2, 2
- UDP-N-acetyl-alpha-D-mannosaminouronate biosynthesis: 2, 2
- xanthine and xanthosine salvage: 2, 2
- D-xylose degradation I: 2, 3
- photosynthesis light reactions: 1, 1
- NADPH to cytochrome c oxidase via plastocyanin: 1, 1
- tetrahydropteridine recycling: 1, 1
- ascorbate glutathione cycle: 1, 1
- ascorbate recycling (cytosolic): 1, 1
- fructose degradation: 1, 1
- ubiquinol-9 biosynthesis (eukaryotic): 1, 1
- ubiquinol-9 biosynthesis (prokaryotic): 1, 1
- cyclopropane fatty acid (CFA) biosynthesis: 1, 1
- peptidoglycan biosynthesis III (mycobacteria): 1, 1
- lipid A-core biosynthesis (P. gingivalis): 1, 1
- gallate biosynthesis: 1, 1
- mannosylglycerate biosynthesis I: 1, 1
- 8-amino-7-oxononanoate biosynthesis III: 1, 1
- cis-genanyl-CoA degradation: 1, 1
- ethanol degradation III: 1, 1
- acetate conversion to acetyl-CoA: 1, 1
- ethanol degradation IV: 1, 1
- glycine degradation (Stickland reaction): 1, 2
- pyruvate fermentation to (R)-acetoin I: 1, 6
- pyruvate fermentation to (R)-acetoin II: 1, 6
- 2-methylpropene degradation: 1, 1
- crotonate fermentation (to acetate and cyclohexane carboxylate): 1, 1
- ethylmalonyl-CoA pathway: 1, 1
- (R)- and (S)-3-hydroxybutanoate biosynthesis (engineered): 1, 1
- isopropanol biosynthesis (engineered): 1, 1
- pyruvate fermentation to acetone: 1, 1
- acetoacetate degradation (to acetyl CoA): 1, 1
- polyhydroxybutanoate biosynthesis: 1, 1
- pyruvate fermentation to butanoate: 1, 1
- ketolysis: 1, 1
- pyruvate fermentation to butanol II (engineered): 1, 1
- glutaryl-CoA degradation: 1, 1
- ketogenesis: 1, 1
- pyruvate fermentation to butanol I: 1, 1
- methyl tert-butyl ether degradation: 1, 1
- jadomycin biosynthesis: 1, 2
- fatty acid biosynthesis initiation (type I): 1, 2
- 4-aminobenzoate biosynthesis II: 1, 1
- menaquinol-8 biosynthesis: 1, 1
- adenosine deoxyribonucleotides de novo biosynthesis: 1, 4
- PWY-8072: 1, 2
- ansatrienin biosynthesis: 1, 2
- L-alanine degradation I: 1, 2
- pyruvate fermentation to ethanol III: 1, 1
- acetaldehyde biosynthesis I: 1, 1
- ethanol degradation I: 1, 1
- allantoin degradation to ureidoglycolate I (urea producing): 1, 1
- melibiose degradation: 1, 1
- putrescine degradation IV: 1, 1
- putrescine degradation V: 1, 1
- adenosine nucleotides degradation III: 1, 1
- acridone alkaloid biosynthesis: 1, 2
- 4-hydroxy-2(1H)-quinolone biosynthesis: 1, 2
- arginine dependent acid resistance: 1, 2
- putrescine biosynthesis II: 1, 2
- L-arginine degradation IV (arginine decarboxylase/agmatine deiminase pathway): 1, 2
- L-asparagine biosynthesis II: 1, 2
- L-asparagine biosynthesis I: 1, 1
- L-aspartate degradation I: 1, 1
- L-aspartate biosynthesis: 1, 1
- L-asparagine degradation I: 1, 3
- beta-alanine biosynthesis III: 1, 1
- ATP biosynthesis: 1, 12
- glycine betaine biosynthesis II (Gram-positive bacteria): 1, 1
- glycine betaine biosynthesis I (Gram-negative bacteria): 1, 1
- glycine betaine biosynthesis III (plants): 1, 1
- choline degradation IV: 1, 1
- choline degradation I: 1, 1
- PWY-8184: 1, 1
- anteiso-branched-chain fatty acid biosynthesis: 1, 1
- L-isoleucine degradation II: 1, 1
- L-isoleucine degradation I: 1, 1
- L-leucine degradation III: 1, 1
- L-leucine degradation IV (Stickland reaction): 1, 1
- odd iso-branched-chain fatty acid biosynthesis: 1, 1
- L-leucine degradation I: 1, 1
- L-leucine degradation V (oxidative Stickland reaction): 1, 1
- even iso-branched-chain fatty acid biosynthesis: 1, 1
- L-valine degradation II: 1, 1
- L-valine degradation I: 1, 1
- L-valine degradation III (oxidative Stickland reaction): 1, 1
- 3-chlorocatechol degradation II (ortho): 1, 1
- 4-chlorocatechol degradation: 1, 1
- methanol oxidation to formaldehyde IV: 1, 1
- cellulose biosynthesis: 1, 1
- cobalamin salvage (eukaryotic): 1, 2
- UTP and CTP dephosphorylation II: 1, 1
- pyrimidine nucleobases salvage II: 1, 1
- D-arabinose degradation II: 1, 1
- alginate degradation: 1, 1
- 2-deoxy-D-ribose degradation I: 1, 1
- anguibactin biosynthesis: 1, 2
- vibriobactin biosynthesis: 1, 2
- acinetobactin biosynthesis: 1, 2
- bacillibactin biosynthesis: 1, 2
- phosphatidate metabolism, as a signaling molecule: 1, 1
- 1,4-dichlorobenzene degradation: 1, 1
- NADH to dimethyl sulfoxide electron transfer: 1, 5
- L-alanine degradation II (to D-lactate): 1, 2
- PWY-8274: 1, 2
- PWY-8188: 1, 2
- vancomycin resistance I: 1, 2
- demethylmenaquinol-8 biosynthesis I: 1, 1
- pyrimidine deoxyribonucleotide phosphorylation: 1, 1
- colibactin biosynthesis: 1, 2
- shinorine biosynthesis: 1, 2
- 5,6-dimethylbenzimidazole biosynthesis I (aerobic): 1, 3
- formate to nitrite electron transfer: 1, 6
- formate to trimethylamine N-oxide electron transfer: 1, 6
- formaldehyde oxidation VII (THF pathway): 1, 1
- stellatic acid biosynthesis: 1, 1
- methyl phomopsenoate biosynthesis: 1, 1
- enterobacterial common antigen biosynthesis: 1, 1
- lactate biosynthesis (archaea): 1, 1
- pectin degradation II: 1, 1
- tetrahydrofolate salvage from 5,10-methenyltetrahydrofolate: 1, 1
- GDP-N-formyl-alpha-D-perosamine biosynthesis: 1, 1
- GDP-D-perosamine biosynthesis: 1, 1
- PWY-8225: 1, 1
- GDP-6-deoxy-D-talose biosynthesis: 1, 1
- GDP-D-rhamnose biosynthesis: 1, 1
- GDP-mycosamine biosynthesis: 1, 1
- GDP-L-colitose biosynthesis: 1, 1
- guanosine deoxyribonucleotides de novo biosynthesis I: 1, 4
- 2-O-alpha-mannosyl-D-glycerate degradation: 1, 2
- D-glucarate degradation II: 1, 2
- trehalose degradation IV: 1, 1
- D-gluconate degradation: 1, 1
- L-idonate degradation: 1, 1
- sorbitol biosynthesis II: 1, 1
- chitin degradation I (archaea): 1, 1
- L-glutamine degradation II: 1, 2
- L-asparagine biosynthesis III (tRNA-dependent): 1, 11
- L-glutamine degradation I: 1, 11
- glutaminyl-tRNAgln biosynthesis via transamidation: 1, 11
- L-glutamine biosynthesis I: 1, 1
- ammonia assimilation cycle I: 1, 1
- ammonia assimilation cycle II: 1, 1
- glutathione-peroxide redox reactions: 1, 1
- homoglutathione biosynthesis: 1, 1
- ergothioneine biosynthesis I (bacteria): 1, 1
- GABA shunt: 1, 2
- L-glutamate degradation IX (via 4-aminobutanoate): 1, 2
- L-glutamate biosynthesis III: 1, 3
- glycerol degradation II: 1, 1
- ethylene glycol degradation: 1, 1
- glycolate and glyoxylate degradation III: 1, 3
- glycine biosynthesis I: 1, 1
- folate polyglutamylation: 1, 1
- glycine betaine degradation II (mammalian): 1, 1
- 6-hydroxymethyl-dihydropterin diphosphate biosynthesis IV (Plasmodium): 1, 1
- preQ0 biosynthesis: 1, 1
- toxoflavin biosynthesis: 1, 1
- guanine and guanosine salvage III: 1, 1
- guanine and guanosine salvage II: 1, 2
- 6-hydroxymethyl-dihydropterin diphosphate biosynthesis II (Methanocaldococcus): 1, 1
- tetrahydromethanopterin biosynthesis: 1, 1
- heme a biosynthesis: 1, 1
- acyl carrier protein activation: 1, 2
- L-methionine salvage from L-homocysteine: 1, 2
- mono-trans, poly-cis decaprenyl phosphate biosynthesis: 1, 1
- salicylate biosynthesis I: 1, 2
- Kdo transfer to lipid IVA II: 1, 1
- Kdo transfer to lipid IVA I: 1, 1
- D-glucosaminate degradation: 1, 1
- 2-deoxy-D-glucose 6-phosphate degradation: 1, 1
- methylglyoxal degradation V: 1, 1
- L-lactaldehyde degradation (anaerobic): 1, 1
- PWY0-1601: 1, 2
- L-lysine degradation I: 1, 2
- desferrioxamine E biosynthesis: 1, 2
- bisucaberin biosynthesis: 1, 2
- L-lysine degradation X: 1, 2
- desferrioxamine B biosynthesis: 1, 2
- aminopropylcadaverine biosynthesis: 1, 2
- lupanine biosynthesis: 1, 2
- mupirocin biosynthesis: 1, 1
- fatty acid biosynthesis (plant mitochondria): 1, 1
- D-xylose degradation IV: 1, 2
- crotonyl-CoA/ethylmalonyl-CoA/hydroxybutyryl-CoA cycle (engineered): 1, 2
- L-arabinose degradation IV: 1, 2
- mannitol cycle: 1, 1
- mannitol degradation I: 1, 1
- D-mannose degradation I: 1, 1
- mannitol degradation II: 1, 1
- PWY3O-1743: 1, 1
- mannitol biosynthesis: 1, 1
- L-cysteine degradation III: 1, 1
- S-methyl-5'-thioadenosine degradation IV: 1, 1
- S-methyl-5'-thioadenosine degradation I: 1, 1
- myo-inositol biosynthesis: 1, 1
- N-acetylglucosamine degradation II: 1, 1
- mitochondrial NADPH production (yeast): 1, 1
- PWY-8148: 1, 1
- Fe(II) oxidation: 1, 13
- CMP-N-acetylneuraminate biosynthesis I (eukaryotes): 1, 1
- aldoxime degradation: 1, 1
- nitrate reduction IV (dissimilatory): 1, 5
- L-ornithine degradation II (Stickland reaction): 1, 1
- chloramphenicol biosynthesis: 1, 2
- phosphopantothenate biosynthesis II: 1, 1
- superpathway of coenzyme A biosynthesis III (mammals): 1, 1
- Methanobacterium thermoautotrophicum biosynthetic metabolism: 1, 1
- D-sorbitol biosynthesis I: 1, 1
- sucrose biosynthesis III: 1, 1
- sulfoacetaldehyde degradation I: 1, 1
- sulfolactate degradation II: 1, 1
- superpathway of phospholipid biosynthesis II (plants): 1, 1
- streptomycin biosynthesis: 1, 1
- CDP-6-deoxy-D-gulose biosynthesis: 1, 1
- starch degradation III: 1, 1
- phospholipases: 1, 1
- beta-alanine biosynthesis II: 1, 1
- (S)-propane-1,2-diol degradation: 1, 2
- PRPP biosynthesis: 1, 1
- 4-amino-2-methyl-5-diphosphomethylpyrimidine biosynthesis: 1, 1
- hydroxymethylpyrimidine salvage: 1, 1
- L-arginine degradation VI (arginase 2 pathway): 1, 1
- L-proline biosynthesis III: 1, 1
- reductive monocarboxylic acid cycle: 1, 3
- rutin degradation: 1, 1
- queuosine biosynthesis II (queuine salvage): 1, 1
- L-glutamate degradation XI (reductive Stickland reaction): 1, 2
- succinate fermentation to butanoate: 1, 2
- 4-aminobutanoate degradation V: 1, 2
- adenosylcobinamide-GDP biosynthesis from cobyrinate a,c-diamide: 1, 1
- NADH to fumarate electron transfer: 1, 4
- ribose phosphorylation: 1, 1
- putrescine degradation III: 1, 1
- L-phenylalanine biosynthesis I: 1, 2
- L-phenylalanine degradation IV (mammalian, via side chain): 1, 2
- L-phenylalanine degradation III: 1, 2
- L-phenylalanine degradation II (anaerobic): 1, 2
- L-phenylalanine degradation VI (Stickland reaction): 1, 2
- 8-amino-7-oxononanoate biosynthesis I: 1, 1
- 8-amino-7-oxononanoate biosynthesis IV: 1, 1
- 8-amino-7-oxononanoate biosynthesis II: 1, 1
- (R)-cysteate degradation: 1, 1
- coenzyme M biosynthesis II: 1, 1
- sulfolactate degradation III: 1, 1
- acetan biosynthesis: 1, 1
- xanthan biosynthesis: 1, 1
- CMP phosphorylation: 1, 1
- hydrogen production V: 1, 7
- tRNA methylation (yeast): 1, 1
- starch degradation II: 1, 1
- 4-oxopentanoate degradation: 1, 1
- valproate beta-oxidation: 1, 1
- thiamine diphosphate biosynthesis III (Staphylococcus): 1, 1
- chitin degradation III (Serratia): 1, 1
- fatty acid salvage: 1, 2
- tunicamycin biosynthesis: 1, 2
- phospholipid remodeling (phosphatidylethanolamine, yeast): 1, 2
- hypoglycin biosynthesis: 1, 5
- L-serine degradation: 1, 3
- L-phenylalanine biosynthesis III (cytosolic, plants): 1, 1
- Rapoport-Luebering glycolytic shunt: 1, 1
- glycerol-3-phosphate to hydrogen peroxide electron transport: 1, 4
- glycerol-3-phosphate shuttle: 1, 1
- ursodeoxycholate biosynthesis (bacteria): 1, 1
- L-cysteine biosynthesis II (tRNA-dependent): 1, 1
- triclosan resistance: 1, 1
- echinomycin and triostin A biosynthesis: 1, 2
- Arg/N-end rule pathway (eukaryotic): 1, 1
- dimethyl sulfide degradation II (oxidation): 1, 1
- lupulone and humulone biosynthesis: 1, 1
- colupulone and cohumulone biosynthesis: 1, 1
- adlupulone and adhumulone biosynthesis: 1, 1
- sulfide oxidation IV (metazoa): 1, 2
- petrobactin biosynthesis: 1, 1
- cellulose degradation II (fungi): 1, 1
- shikimate degradation II: 1, 1
- cytidylyl molybdenum cofactor sulfurylation: 1, 1
- acrylate degradation II: 1, 1
- Kdo transfer to lipid IVA (P. gingivalis): 1, 1
- formaldehyde oxidation II (glutathione-dependent): 1, 1
- trehalose biosynthesis V: 1, 1
- acetaldehyde biosynthesis II: 1, 1
- gamma-glutamyl cycle: 1, 1
- sterculate biosynthesis: 1, 1
- glycogen biosynthesis II (from UDP-D-Glucose): 1, 1
- 2-oxoisovalerate decarboxylation to isobutanoyl-CoA: 1, 1
- wax esters biosynthesis II: 1, 1
- alkane biosynthesis II: 1, 1
- long-chain fatty acid activation: 1, 1
- methylglyoxal degradation VI: 1, 1
- diethylphosphate degradation: 1, 1
- isopropylamine degradation: 1, 1
- octaprenyl diphosphate biosynthesis: 1, 1
- ubiquinol-7 biosynthesis (eukaryotic): 1, 1
- ubiquinol-7 biosynthesis (prokaryotic): 1, 1
- ubiquinol-10 biosynthesis (eukaryotic): 1, 1
- ubiquinol-10 biosynthesis (prokaryotic): 1, 1
- dibenzothiophene desulfurization: 1, 2
- sphingosine and sphingosine-1-phosphate metabolism: 1, 1
- ceramide and sphingolipid recycling and degradation (yeast): 1, 1
- stearate biosynthesis I (animals and fungi): 1, 1
- linoleate biosynthesis II (animals): 1, 1
- oleate biosynthesis I (plants): 1, 1
- arsenate detoxification I: 1, 1
- arsenate detoxification III: 1, 1
- arsenic detoxification (yeast): 1, 1
- arsenic detoxification (plants): 1, 1
- 3,5-dichlorocatechol degradation: 1, 1
- 3-chlorocatechol degradation I (ortho): 1, 1
- 4,5-dichlorocatechol degradation: 1, 1
- 3,4,6-trichlorocatechol degradation: 1, 1
- oxalate degradation II: 1, 1
- DIBOA-glucoside biosynthesis: 1, 2
- taurine degradation IV: 1, 1
- L-alanine biosynthesis III: 1, 1
- molybdopterin biosynthesis: 1, 1
- tRNA-uridine 2-thiolation (mammalian mitochondria): 1, 1
- tRNA-uridine 2-thiolation (yeast mitochondria): 1, 1
- tRNA-uridine 2-thiolation (cytoplasmic): 1, 1
- tRNA-uridine 2-thiolation (thermophilic bacteria): 1, 1
- methanol oxidation to carbon dioxide: 1, 7
- nitrate reduction VIII (dissimilatory): 1, 3
- GDP-D-glycero-alpha-D-manno-heptose biosynthesis: 1, 1
- candicidin biosynthesis: 1, 3
- cyanate degradation: 1, 1
- muropeptide degradation: 1, 1
- hydrogen to trimethylamine N-oxide electron transfer: 1, 5
- NADH to cytochrome bd oxidase electron transfer II: 1, 5
- proline to cytochrome bo oxidase electron transfer: 1, 2
- D-lactate to cytochrome bo oxidase electron transfer: 1, 2
- NADH to cytochrome bo oxidase electron transfer II: 1, 2
- oleate beta-oxidation (thioesterase-dependent, yeast): 1, 1
- cis-zeatin biosynthesis: 1, 1
- glucose degradation (oxidative): 1, 1
- nitrate reduction V (assimilatory): 1, 2
- alkylnitronates degradation: 1, 2
- chitobiose degradation: 1, 3
- glutathione-glutaredoxin redox reactions: 1, 2
- prenylated FMNH2 biosynthesis: 1, 1
- theophylline degradation: 1, 3
- caffeine degradation III (bacteria, via demethylation): 1, 3
- actinorhodin biosynthesis: 1, 1
- succinate to plastoquinol oxidase: 1, 3
- succinate to chytochrome c oxidase via cytochrome c6: 1, 3
- succinate to cytochrome c oxidase via plastocyanin: 1, 3
- ubiquinol-6 biosynthesis from 4-aminobenzoate (yeast): 1, 1
- ubiquinol-6 biosynthesis from 4-hydroxybenzoate (eukaryotic): 1, 1
- L-methionine degradation I (to L-homocysteine): 1, 1
- 2'-deoxymugineic acid phytosiderophore biosynthesis: 1, 1
- ethylene biosynthesis I (plants): 1, 1
- S-adenosyl-L-methionine biosynthesis: 1, 1
- spermine biosynthesis: 1, 1
- sedoheptulose bisphosphate bypass: 1, 2
- N-3-oxalyl-L-2,3-diaminopropanoate biosynthesis: 1, 1
- seleno-amino acid biosynthesis (plants): 1, 1
- D-cycloserine biosynthesis: 1, 1
- shikimate degradation I: 1, 1
- D-sorbitol degradation II: 1, 2
- L-sorbose degradation: 1, 2
- pyruvate fermentation to acetate V: 1, 1
- pyruvate fermentation to acetate VI: 1, 1
- aerobic respiration II (cytochrome c) (yeast): 1, 4
- nicotine degradation I (pyridine pathway): 1, 1
- nicotine degradation II (pyrrolidine pathway): 1, 1
- 4-aminobutanoate degradation II: 1, 1
- 4-hydroxyphenylacetate degradation: 1, 1
- dissimilatory sulfate reduction I (to hydrogen sufide)): 1, 2
- assimilatory sulfate reduction II: 1, 2
- sulfite oxidation III: 1, 2
- ethylene biosynthesis III (microbes): 1, 3
- thiamine diphosphate biosynthesis IV (eukaryotes): 1, 1
- acyl-CoA hydrolysis: 1, 2
- thioredoxin pathway: 1, 1
- thiosulfate disproportionation IV (rhodanese): 1, 2
- L-threonine degradation V: 1, 5
- aminopropanol phosphate biosynthesis II: 1, 1
- L-threonine degradation III (to methylglyoxal): 1, 1
- L-threonine degradation IV: 1, 1
- glycine biosynthesis IV: 1, 1
- trehalose biosynthesis II: 1, 1
- trehalose biosynthesis III: 1, 1
- L-tryptophan degradation XIII (Stickland reaction): 1, 2
- indole-3-acetate biosynthesis VI (bacteria): 1, 2
- L-tryptophan degradation IV (via indole-3-lactate): 1, 2
- L-tryptophan degradation VIII (to tryptophol): 1, 2
- indole-3-acetate biosynthesis II: 1, 2
- L-tyrosine degradation V (Stickland reaction): 1, 2
- L-tyrosine degradation III: 1, 2
- rosmarinic acid biosynthesis I: 1, 2
- (S)-reticuline biosynthesis I: 1, 2
- L-tyrosine degradation I: 1, 2
- 4-hydroxyphenylpyruvate biosynthesis: 1, 2
- L-tyrosine degradation IV (to 4-methylphenol): 1, 2
- L-tyrosine degradation II: 1, 2
- atromentin biosynthesis: 1, 2
- 4-hydroxybenzoate biosynthesis I (eukaryotes): 1, 2
- L-tyrosine biosynthesis I: 1, 2
- Escherichia coli serotype O:1B/Salmonella enterica serotype O:42 O antigen biosynthesis: 1, 1
- Salmonella enterica serotype O:54 O antigen biosynthesis: 1, 1
- Escherichia coli serotype O:85/Salmonella enterica serotype O:17 O antigen biosynthesis: 1, 1
- colanic acid building blocks biosynthesis: 1, 1
- superpathway of UDP-glucose-derived O-antigen building blocks biosynthesis: 1, 1
- UDP-alpha-D-galactose biosynthesis: 1, 1
- mycolyl-arabinogalactan-peptidoglycan complex biosynthesis: 1, 1
- UDP-alpha-D-glucuronate biosynthesis (from UDP-glucose): 1, 1
- teichuronic acid biosynthesis (B. subtilis 168): 1, 1
- pyrimidine nucleobases salvage I: 1, 1
- allantoin degradation to glyoxylate I: 1, 1
- allantoin degradation to glyoxylate III: 1, 1
- 3,8-divinyl-chlorophyllide a biosynthesis I (aerobic, light-dependent): 1, 1
- 3,8-divinyl-chlorophyllide a biosynthesis III (aerobic, light independent): 1, 1
- heme b biosynthesis IV (Gram-positive bacteria): 1, 1
- xylitol degradation: 1, 2
- D-arabitol degradation: 1, 2